# Cardiolipin Biosynthesis CL(22:5(4Z,7Z,10Z,13Z,16Z)/18:1(11Z)/22:5(7Z,10Z,13Z,16Z,19Z)/16:0) (SMP0072317, PW073333)

Organism: Mus musculus
Category: Metabolite Pathway / Metabolic
Propagated by homology from SMP0029898

## Reactions and transport
1. NADH + Dihydroxyacetone phosphate + Hydrogen Ion => NAD + Glycerol 3-phosphate; catalysed by Glycerol-3-phosphate dehydrogenase [NAD(+)], cytoplasmic (Gpd1)
2. Osbondoyl-CoA + Glycerol 3-phosphate => Coenzyme A + LPA(22:5(4Z,7Z,10Z,13Z,16Z)/0:0); catalysed by Glycerol-3-phosphate acyltransferase 1, mitochondrial (Gpam)
3. LPA(22:5(4Z,7Z,10Z,13Z,16Z)/0:0) + cis-Vaccenoyl-CoA => Coenzyme A + PA(22:5(4Z,7Z,10Z,13Z,16Z)/18:1(11Z)); catalysed by 1-acyl-sn-glycerol-3-phosphate acyltransferase epsilon (Agpat5)
4. Transport: PA(22:5(4Z,7Z,10Z,13Z,16Z)/18:1(11Z)) [Mitochondrial Outer Membrane] => PA(22:5(4Z,7Z,10Z,13Z,16Z)/18:1(11Z)) [Mitochondrial Inner Membrane]
5. Cytidine triphosphate + PA(22:5(4Z,7Z,10Z,13Z,16Z)/18:1(11Z)) => CDP-DG(22:5(4Z,7Z,10Z,13Z,16Z)/18:1(11Z)) + Pyrophosphate; catalysed by Phosphatidate cytidylyltransferase 2 (Cds2); EC 2.7.7.41
6. CDP-DG(22:5(4Z,7Z,10Z,13Z,16Z)/18:1(11Z)) + Glycerol 3-phosphate => Cytidine monophosphate + PGP(22:5(4Z,7Z,10Z,13Z,16Z)/18:1(11Z)); catalysed by CDP-diacylglycerol--glycerol-3-phosphate 3-phosphatidyltransferase, mitochondrial (Pgs1); EC 2.7.8.5
7. Water + PGP(22:5(4Z,7Z,10Z,13Z,16Z)/18:1(11Z)) => PG(22:5(4Z,7Z,10Z,13Z,16Z)/18:1(11Z)) + Phosphate; catalysed by Phosphatidylglycerophosphatase and protein-tyrosine phosphatase 1 (Ptpmt1)
8. PG(22:5(4Z,7Z,10Z,13Z,16Z)/18:1(11Z)) + CDP-DG(22:5(7Z,10Z,13Z,16Z,19Z)/16:0) => Cytidine monophosphate + CL(22:5(4Z,7Z,10Z,13Z,16Z)/18:1(11Z)/22:5(7Z,10Z,13Z,16Z,19Z)/16:0); catalysed by Cardiolipin synthase (CMP-forming) (Crls1)

## Linked pathways
Glycolysis via Dihydroxyacetone phosphate

## Proteins
Glycerol-3-phosphate acyltransferase 1, mitochondrial (Gpam, Q61586); Phosphatidylglycerophosphatase and protein-tyrosine phosphatase 1 (Ptpmt1, Q66GT5); CDP-diacylglycerol--glycerol-3-phosphate 3-phosphatidyltransferase, mitochondrial (Pgs1, Q8BHF7); Phosphatidate cytidylyltransferase 2 (Cds2, Q99L43); 1-acyl-sn-glycerol-3-phosphate acyltransferase epsilon (Agpat5, Q9D1E8); Cardiolipin synthase (CMP-forming) (Crls1, Q80ZM8); Glycerol-3-phosphate dehydrogenase [NAD(+)], cytoplasmic (Gpd1, P13707)

## Metabolites
CDP-DG(22:5(4Z,7Z,10Z,13Z,16Z)/18:1(11Z)); CDP-DG(22:5(7Z,10Z,13Z,16Z,19Z)/16:0); CL(22:5(4Z,7Z,10Z,13Z,16Z)/18:1(11Z)/22:5(7Z,10Z,13Z,16Z,19Z)/16:0); Coenzyme A; Cytidine monophosphate; Cytidine triphosphate; Dihydroxyacetone phosphate; Glycerol 3-phosphate; Hydrogen Ion; LPA(22:5(4Z,7Z,10Z,13Z,16Z)/0:0); NAD; NADH; Osbondoyl-CoA; PA(22:5(4Z,7Z,10Z,13Z,16Z)/18:1(11Z)); PG(22:5(4Z,7Z,10Z,13Z,16Z)/18:1(11Z)); PGP(22:5(4Z,7Z,10Z,13Z,16Z)/18:1(11Z)); Phosphate; Pyrophosphate; Water; cis-Vaccenoyl-CoA

## Description
Cardiolipin (CL) is an important component of the inner mitochondrial membrane where it constitutes about 20% of the total lipid composition. It is essential for the optimal function of numerous enzymes that are involved in mitochondrial energy metabolism (Wikipedia). Cardiolipin biosynthesis occurs mainly in the mitochondria, but there also exists an alternative synthesis route for CDP-diacylglycerol that takes place in the endoplasmic reticulum. This second route may supplement this pathway. All membrane-localized enzymes are coloured dark green in the image. First, dihydroxyacetone phosphate (or glycerone phosphate) from glycolysis is used by the cytosolic enzyme glycerol-3-phosphate dehydrogenase [NAD(+)] to synthesize sn-glycerol 3-phosphate. Second, the mitochondrial outer membrane enzyme glycerol-3-phosphate acyltransferase esterifies an acyl-group to the sn-1 position of sn-glycerol 3-phosphate to form 1-acyl-sn-glycerol 3-phosphate (lysophosphatidic acid or LPA). Third, the enzyme 1-acyl-sn-glycerol-3-phosphate acyltransferase converts LPA into phosphatidic acid (PA or 1,2-diacyl-sn-glycerol 3-phosphate) by esterifying an acyl-group to the sn-2 position of the glycerol backbone. PA is then transferred to the inner mitochondrial membrane to continue cardiolipin synthesis. Fourth, magnesium-dependent phosphatidate cytidylyltransferase catalyzes the conversion of PA into CDP-diacylglycerol. Fifth, CDP-diacylglycerol--glycerol-3-phosphate 3-phosphatidyltransferase synthesizes phosphatidylglycerophosphate (PGP). Sixth, phosphatidylglycerophosphatase and protein-tyrosine phosphatase dephosphorylates PGP to form phosphatidylglycerol (PG). Last, cardiolipin synthase catalyzes the synthesis of cardiolipin by transferring a phosphatidyl group from a second CDP-diacylglycerol to PG. It requires a divalent metal cation cofactor.

## References
PMID 22409430